filtered-Reactions.tbl (DriesClose/Validation-PaRMMoSaHN): fatty acid beta-oxidation VI (peroxisome)
Organism: an organism or community that the file does not name
24 reactions and 3 genes.

reaction | equation | compartment | EC | gene rule | PMID
rxn00598_c0: Succinyl-CoA:acetyl-CoA C-acyltransferase | CoA + 3-Oxoadipyl-CoA => Acetyl-CoA + Succinyl-CoA | cytosol | 2.3.1.9, 2.3.1.16 | BCPNCO_14705 or BCPNCO_19510 | -
rxn00676_c0: acetyl-CoA:propanoyl-CoA 2-C-acetyltransferase | Acetyl-CoA + Propionyl-CoA <=> CoA + 2-Methylacetoacetyl-CoA | cytosol | 2.3.1.9, 2.3.1.16 | BCPNCO_14705 or BCPNCO_19510 | -
rxn00874_c0: butanoyl-CoA:acetyl-CoA C-butanoyltransferase | Acetyl-CoA + Butyryl-CoA <=> CoA + 3-Oxohexanoyl-CoA | cytosol | 2.3.1.9, 2.3.1.16 | BCPNCO_14705 or BCPNCO_19510 | -
rxn02680_c0: Octanoyl-CoA:acetyl-CoA C-acyltransferase | Acetyl-CoA + Octanoyl-CoA <=> CoA + 3-Oxodecanoyl-CoA | cytosol | 2.3.1.9, 2.3.1.16 | BCPNCO_14705 or BCPNCO_19510 | -
rxn02804_c0: myristoyl-CoA:acetylCoA C-myristoyltransferase | Acetyl-CoA + Myristoyl-CoA <=> CoA + 3-Oxopalmitoyl-CoA | cytosol | 2.3.1.9, 2.3.1.16 | BCPNCO_14705 or BCPNCO_19510 | -
rxn03243_c0: Decanoyl-CoA:acetyl-CoA C-acyltransferase | Acetyl-CoA + Decanoyl-CoA <=> CoA + 3-Oxododecanoyl-CoA | cytosol | 2.3.1.9, 2.3.1.16 | BCPNCO_14705 or BCPNCO_19510 | -
rxn03248_c0: Hexanoyl-CoA:acetyl-CoA C-acyltransferase | Acetyl-CoA + Hexanoyl-CoA <=> CoA + 3-Oxooctanoyl-CoA | cytosol | 2.3.1.9, 2.3.1.16 | BCPNCO_14705 or BCPNCO_19510 | -
rxn03796_c0: rxn03796 | CoA + Benzoyl acetyl-CoA <=> H+ + Acetyl-CoA + Benzoyl-CoA | cytosol | 2.3.1.9, 2.3.1.16 | BCPNCO_14705 or BCPNCO_19510 | -
rxn05831_c0: Acyl-CoA:acetyl-CoA C-acyltransferase | Acetyl-CoA + Acyl-CoA <=> CoA + 3-Oxoacyl-CoA | cytosol | 2.3.1.9, 2.3.1.16 | BCPNCO_14705 or BCPNCO_19510 | -
rxn06510_c0: Lauroyl-CoA:acetyl-CoA C-acyltransferase | Acetyl-CoA + Lauroyl-CoA <=> CoA + 3-Oxotetradecanoyl-CoA | cytosol | 2.3.1.9, 2.3.1.16 | BCPNCO_14705 or BCPNCO_19510 | -
rxn07681_c0: rxn07681 | Acetyl-CoA + OPC6-CoA <=> CoA + 3-Oxo-OPC8-CoA | cytosol | 2.3.1.9, 2.3.1.16 | BCPNCO_14705 or BCPNCO_19510 | -
rxn07685_c0: rxn07685 | Acetyl-CoA + OPC4-CoA <=> CoA + 3-Oxo-OPC6-CoA | cytosol | 2.3.1.9, 2.3.1.16 | BCPNCO_14705 or BCPNCO_19510 | -
rxn07689_c0: rxn07689 | Acetyl-CoA + (+)-7-Isojasmonic acid CoA <=> CoA + 3-Oxo-OPC4-CoA | cytosol | 2.3.1.9, 2.3.1.16 | BCPNCO_14705 or BCPNCO_19510 | -
rxn07727_c0: rxn07727 | Acetyl-CoA + (4Z,7Z,10Z,13Z,16Z,19Z)-Docosahexaenoyl-CoA <=> CoA + (6Z,9Z,12Z,15Z,18Z,21Z)-3-Oxotetracosahexa-6,9,12,15,18,21-enoyl-CoA | cytosol | 2.3.1.9, 2.3.1.16 | BCPNCO_14705 or BCPNCO_19510 | -
rxn07743_c0: rxn07743 | Acetyl-CoA + (4Z,7Z,10Z,13Z,16Z)-Docosapentaenoyl-CoA <=> CoA + (6Z,9Z,12Z,15Z,18Z)-3-Oxotetracosapenta-6,9,12,15,18-enoyl-CoA | cytosol | 2.3.1.9, 2.3.1.16 | BCPNCO_14705 or BCPNCO_19510 | -
rxn07880_c0: 7-methyl-3-oxo-6-octenoyl-CoA:acetyl-CoA C-acyltransferase | CoA + 7-Methyl-3-oxo-6-octenoyl-CoA <=> Acetyl-CoA + 5-Methylhex-4-enoyl-CoA | cytosol | 2.3.1.9, 2.3.1.16 | BCPNCO_14705 or BCPNCO_19510 | -
rxn07884_c0: 3-methylcrotonyl-CoA:acetyl-CoA C-acyltransferase | CoA + 5-Methyl-3-oxo-4-hexenoyl-CoA <=> H+ + Acetyl-CoA + Dimethylacryloyl-CoA | cytosol | 2.3.1.9, 2.3.1.16 | BCPNCO_14705 or BCPNCO_19510 | -
rxn03288_c0: acetyl-CoA C-acyltransferase, putative / 3-ketoacyl-CoA thiolase, putative | CoA + 3alpha,7alpha-Dihydroxy-5beta-24-oxocholestanoyl-CoA => Propionyl-CoA + Chenodeoxyglycocholoyl-CoA | cytosol | 2.3.1.9, 2.3.1.16 | BCPNCO_14705 or BCPNCO_19510 | -
rxn08767_c0: 3-ketoacyl-CoA thiolase | CoA + 3-Oxostearoyl-CoA => H+ + Acetyl-CoA + Palmitoyl-CoA | cytosol | 2.3.1.9, 2.3.1.16 | BCPNCO_14705 or BCPNCO_19510 | -
rxn09476_c0: acyl-CoA oxidase (hexadecanoyl-CoA), peroxisomal | O2 + Palmitoyl-CoA => H2O2 + (2E)-Hexadecenoyl-CoA | cytosol | 1.3.3.6 | BCPNCO_18270 | -
rxn09475_c0: acyl-CoA oxidase (octadecanoyl-CoA), peroxisomal | H+ + O2 + strcoa => H2O2 + (2E)-Octadecenoyl-CoA | cytosol | 1.3.3.6 | BCPNCO_18270 | -
rxn09477_c0: acyl-CoA oxidase | O2 + Myristoyl-CoA => H2O2 + (2E)-Tetradecenoyl-CoA | cytosol | 1.3.3.6 | BCPNCO_18270 | -
rxn09478_c0: acyl-CoA oxidase (dodecanoyl-CoA), peroxisomal | O2 + Lauroyl-CoA => H2O2 + (2E)-Dodecenoyl-CoA | cytosol | 1.3.3.6 | BCPNCO_18270 | -
rxn09479_c0: acyl-CoA oxidase (decanoyl-CoA), peroxisomal | O2 + Decanoyl-CoA => H2O2 + (2E)-Decenoyl-CoA | cytosol | 1.3.3.6 | BCPNCO_18270 | -